Gut microbiome atlas model msp_1351: Streptomycin biosynthesis
Organism: Clostridium celatum (metagenomic species pangenome msp_1351)
6 reactions.
The model file names no subsystems; reactions are grouped by the subsystem or pathway that their identifiers have in BiGG, VMH, KEGG or MetaCyc, so a group may be only a fragment of its pathway.

1. ATP:D-glucose 6-phosphotransferase, EC 2.7.1.1, 2.7.1.2
   ATP + D-Glucose => ADP + D-glucose-6-phosphate  (cytosol)

2. myo-Inositol:NAD+ 2-oxidoreductase, EC 1.1.1.18
   NADH + H+ + 2-Inosose => NAD + L-Inositol  (cytosol)

3. 1D-myo-Inositol 3-phosphate phosphahydrolase, EC 3.1.3.25
   H2O + Inositol 3-phosphate => Phosphate + H+ + L-Inositol  (cytosol)

4. dTTP:alpha-D-glucose-1-phosphate thymidylyltransferase, EC 2.7.7.24, 2.7.7.33
   Glucose-1-phosphate + TTP <=> PPi + dTDPglucose  (cytosol)

5. dTDP-4-dehydro-6-deoxy-D-glucose 3,5-epimerase, EC 5.1.3.13
   dTDP-4-oxo-6-deoxy-D-glucose <=> dTDP-4-oxo-L-rhamnose  (cytosol)

6. dTDP-6-deoxy-L-mannose:NADP+ 4-oxidoreductase, EC 1.1.1.133
   NADPH + H+ + dTDP-4-oxo-L-rhamnose => NADP + dTDP-rhamnose  (cytosol)